A KEGG organism pathway
Organism: Pseudarthrobacter sp. L1SW (Prokaryotes > Bacteria > Actinomycetota > Pseudarthrobacter)
Derived from the reference map by orthology, which does not show that the pathway is active here.
Only part of this genome's gene assignments is listed here.

## Reactions
Phosphatidate => CDP-diacylglycerol. CTP + Phosphatidate <=> Diphosphate + CDP-diacylglycerol (R01799, EC 2.7.7.41). Catalysed by phosphatidate cytidylyltransferase: KTR40_06550.
sn-Glycero-3-phosphocholine => sn-Glycerol 3-phosphate + Choline. sn-Glycero-3-phosphocholine + H2O <=> Choline + sn-Glycerol 3-phosphate (R01030, EC 3.1.4.46). Catalysed by glycerophosphoryl diester phosphodiesterase: KTR40_01025, KTR40_02190, KTR40_04465, KTR40_10445.
sn-Glycerol 3-phosphate <=> Glycerone phosphate. sn-Glycerol 3-phosphate + NAD+ <=> Glycerone phosphate + NADH + H+ (R00842, EC 1.1.1.94). Catalysed by glycerol-3-phosphate dehydrogenase (NAD(P)+): KTR40_11220.
1-Acyl-sn-glycerol 3-phosphate => Phosphatidate. Phosphatidate + CoA <=> 1-Acyl-sn-glycerol 3-phosphate + Acyl-CoA (R02241, EC 2.3.1.51). Catalysed by 1-acyl-sn-glycerol-3-phosphate acyltransferase: KTR40_07345, KTR40_07445, KTR40_08840.
sn-Glycerol 3-phosphate <=> Glycerone phosphate. sn-Glycerol 3-phosphate + NADP+ <=> Glycerone phosphate + NADPH + H+ (R00844, EC 1.1.1.94). Catalysed by glycerol-3-phosphate dehydrogenase (NAD(P)+): KTR40_11220.
sn-Glycerol 3-phosphate <=> Glycerone phosphate. sn-Glycerol 3-phosphate + FAD <=> Glycerone phosphate + FADH2 (R00848, EC 1.1.5.3). Catalysed by glycerol-3-phosphate dehydrogenase: KTR40_09695, KTR40_12880.
sn-Glycero-3-phosphoethanolamine => Ethanolamine + sn-Glycerol 3-phosphate. sn-Glycero-3-phosphoethanolamine + H2O <=> Ethanolamine + sn-Glycerol 3-phosphate (R01470, EC 3.1.4.46). Catalysed by glycerophosphoryl diester phosphodiesterase: KTR40_01025, KTR40_02190, KTR40_04465, KTR40_10445.
CDP-diacylglycerol => Phosphatidylglycerophosphate. CDP-diacylglycerol + sn-Glycerol 3-phosphate <=> CMP + Phosphatidylglycerophosphate (R01801, EC 2.7.8.5). Catalysed by CDP-diacylglycerol---glycerol-3-phosphate 3-phosphatidyltransferase: pgsA (KTR40_06930).
CDP-diacylglycerol + Phosphatidylglycerol => Cardiolipin. Phosphatidylglycerol + CDP-diacylglycerol <=> Cardiolipin + CMP (R02030, EC 2.7.8.41). Catalysed by cardiolipin synthase (CMP-forming): KTR40_06485.
Phosphatidylglycerol => Cardiolipin. 2 Phosphatidylglycerol <=> Cardiolipin + Glycerol (R07390, EC 2.7.8.-). Catalysed by cardiolipin synthase A/B: cls (KTR40_17525).

This pathway is Glycerophospholipid metabolism - Pseudarthrobacter sp. L1SW.
KEGG pathway psls00564
Class: Metabolism > Lipid metabolism
